One subsystem of Lactobacillus buchneri ATCC 11577 (Tjmoutinho/Lactobacillus), a genome-scale metabolic model of Lentilactobacillus buchneri ATCC 11577: 5 reactions and 11 genes.
The model file names no subsystems; reactions are grouped by the subsystem or pathway that their identifiers have in BiGG, VMH, KEGG or MetaCyc, so a group may be only a fragment of its pathway.

1. glycerol:NAD+ 2-oxidoreductase, EC 1.1.1.6
   NAD + Glycerol ⇌ NADH + H+ + Glycerone  (cytosol)
   Genes: (525318_._3_._peg_._1627 or 525318_._3_._peg_._702) or (525318_._3_._peg_._1627 or 525318_._3_._peg_._702)

2. ATP:glycerol 3-phosphotransferase, EC 2.7.1.30
   ATP + Glycerol ⇌ ADP + H+ + Glycerol-3-phosphate  (cytosol)
   Genes: 525318_._3_._peg_._2101 or 525318_._3_._peg_._314

3. Glycerol:NAD+ oxidoreductase, EC 1.1.1.-, 1.1.1.1, 1.1.1.21
   NAD + Glycerol ⇌ NADH + H+ + D-Glyceraldehyde  (cytosol)
   Genes: 525318_._3_._peg_._1102 or 525318_._3_._peg_._1691 or 525318_._3_._peg_._2280 or 525318_._3_._peg_._2402 or 525318_._3_._peg_._439

4. D-Glyceraldehyde:NAD+ oxidoreductase, EC 1.2.1.3
   H2O + NAD + D-Glyceraldehyde → NADH + 2 H+ + Glycerate  (cytosol)
   Genes: 525318_._3_._peg_._2328

5. propane-1,3-diol:NAD+ 1-oxidoreductase, EC 1.1.1.202
   NAD + 1,3-Propanediol ⇌ NADH + H+ + 3-Hydroxypropanal  (cytosol)
   Genes: 525318_._3_._peg_._688 or 525318_._3_._peg_._688

Subsystem: Glycerolipid metabolism